EMBL GEMs Veillonella seminalis ACS 216 V Col6b: Histidine metabolism
Organism: Veillonella seminalis ACS 216 V Col6b
13 reactions and 14 genes.
The model file names no subsystems; reactions are grouped by the subsystem or pathway that their identifiers have in BiGG, VMH, KEGG or MetaCyc, so a group may be only a fragment of its pathway.

1. Allantoate amidinohydrolase  reversible (ALLTAHr), EC 3.5.3.4
   Allantoate + H2O <-> (-)-Ureidoglycolate + Urea  (cytosol)
   Genes: WP_006555500.1

2. Histidinol-phosphatase (HISTP), EC 3.1.3.15
   H2O + L-Histidinol phosphate -> L-Histidinol + Phosphate  (cytosol)
   Genes: WP_006555302.1

3. Histidinol dehydrogenase (HISTD), EC 1.1.1.23
   H2O + L-Histidinol + 2 Nicotinamide adenine dinucleotide -> 3 H+ + L-Histidine + 2 Nicotinamide adenine dinucleotide - reduced  (cytosol)
   Genes: WP_006555305.1

4. Histidase r (HISDr), EC 4.3.1.3
   L-Histidine -> Ammonium + Urocanate  (cytosol)
   Genes: hutH [WP_006554908_1]

5. Urocanase (URCN), EC 4.2.1.49
   H2O + Urocanate -> 4-Imidazolone-5-propanoate  (cytosol)
   Genes: EO126_RS03955 [WP_006556514_1]

6. Imidazolonepropionase (IZPN), EC 3.5.2.7
   H2O + 4-Imidazolone-5-propanoate -> H+ + N-Formimidoyl-L-glutamate  (cytosol)
   Genes: WP_006556515.1

7. Phosphoribosylpyrophosphate synthetase (PRPPS), EC 2.7.6.1
   ATP + Alpha-D-Ribose 5-phosphate <-> AMP + H+ + 5-Phospho-alpha-D-ribose 1-diphosphate  (cytosol)
   Genes: EO126_RS09525 [WP_006556956_1]

8. ATP phosphoribosyltransferase (ATPPRT), EC 2.4.2.17
   ATP + 5-Phospho-alpha-D-ribose 1-diphosphate -> Diphosphate + 1-(5-Phosphoribosyl)-ATP  (cytosol)
   Genes: WP_006555304.1

9. Phosphoribosyl-ATP pyrophosphatase (PRATPP), EC 3.6.1.31
   H2O + 1-(5-Phosphoribosyl)-ATP -> H+ + Diphosphate + 1-(5-Phosphoribosyl)-AMP  (cytosol)
   Genes: WP_006555311.1 or WP_040770923.1

10. Phosphoribosyl-AMP cyclohydrolase (PRAMPC), EC 3.5.4.19
   H2O + 1-(5-Phosphoribosyl)-AMP -> 1-(5-Phosphoribosyl)-5-[(5-phosphoribosylamino)methylideneamino]imidazole-4-carboxamide  (cytosol)
   Genes: WP_040770923.1

11. 1-(5-phosphoribosyl)-5-[(5-phosphoribosylamino)methylideneamino)imidazole-4-carboxamide isomerase (PRMICI), EC 5.3.1.16
   1-(5-Phosphoribosyl)-5-[(5-phosphoribosylamino)methylideneamino]imidazole-4-carboxamide <-> 5-[(5-phospho-1-deoxyribulos-1-ylamino)methylideneamino]-1-(5-phosphoribosyl)imidazole-4-carboxamide  (cytosol)
   Genes: WP_006555308.1

12. Imidazole-glycerol-3-phosphate synthase (IG3PS), EC 4.1.3.-
   L-Glutamine + 5-[(5-phospho-1-deoxyribulos-1-ylamino)methylideneamino]-1-(5-phosphoribosyl)imidazole-4-carboxamide -> 5-Amino-1-(5-Phospho-D-ribosyl)imidazole-4-carboxamide + D-erythro-1-(Imidazol-4-yl)glycerol 3-phosphate + L-Glutamate + H+  (cytosol)
   Genes: hisF [WP_006555309_1] or (WP_006555307.1 and hisF [WP_006555309_1])

13. Imidazoleglycerol-phosphate dehydratase (IGPDH), EC 4.2.1.19
   D-erythro-1-(Imidazol-4-yl)glycerol 3-phosphate -> H2O + 3-(Imidazol-4-yl)-2-oxopropyl phosphate  (cytosol)
   Genes: WP_006555306.1